Clostridium difficile 630 (csbl/Jenior_CdifficileGENRE_2021): One carbon pool by folate
Organism: Clostridioides difficile 630
12 reactions and 8 genes.
The model file names no subsystems; reactions are grouped by the subsystem or pathway that their identifiers have in BiGG, VMH, KEGG or MetaCyc, so a group may be only a fragment of its pathway.

1. 5-methyltetrahydrofolate:NADP+ oxidoreductase, EC 1.5.1.20
   NADP + 5-Methyltetrahydrofolate ⇌ NADPH + H+ + 5-10-Methylenetetrahydrofolate  (cytosol)
   Genes: 272563_._8_._peg_._759

2. 5,10-methylenetetrahydrofolate:NADP+ oxidoreductase, EC 1.5.1.5
   NADP + 5-10-Methylenetetrahydrofolate ⇌ NADPH + 5-10-Methenyltetrahydrofolate  (cytosol)
   Genes: 272563_._8_._peg_._757 and 272563_._8_._peg_._757

3. 5,10-Methenyltetrahydrofolate 5-hydrolase(decyclizing), EC 3.5.4.9
   H2O + 5-10-Methenyltetrahydrofolate ⇌ H+ + 10-Formyltetrahydrofolate  (cytosol)
   Genes: 272563_._8_._peg_._755 or (272563_._8_._peg_._757 and 272563_._8_._peg_._757)

4. 5-Formiminotetrahydrofolate ammonia-lyase (cyclizing), EC 4.3.1.4
   NH3 + 5-10-Methenyltetrahydrofolate → 2 H+ + 5-Formiminotetrahydrofolate  (cytosol)
   Genes: 272563_._8_._peg_._756

5. rxn03005, EC 2.1.2.2
   2 H+ + Tetrahydrofolate + N-Formyl-GAR ⇌ H2O + 5-10-Methenyltetrahydrofolate + GAR  (cytosol)
   Genes: 272563_._8_._peg_._240

6. S-Aminomethyldihydrolipoylprotein:(6S)-tetrahydrofolate aminomethyltransferase (ammonia-forming), EC 2.1.2.10
   H2O + 5-10-Methenyltetrahydrofolate ⇌ H+ + 5-Formyltetrahydrofolate  (cytosol)
   Genes: 272563_._8_._peg_._240

7. 5-Formyltetrahydrofolate:L-glutamate N-formiminotransferase, EC 2.1.2.5
   L-Glutamate + 5-Formyltetrahydrofolate ⇌ H+ + Tetrahydrofolate + N-Formyl-L-glutamate  (cytosol)
   Genes: 272563_._8_._peg_._2708

8. Formate:tetrahydrofolate ligase (ADP-forming), EC 6.3.4.3
   ATP + Formate + Tetrahydrofolate → ADP + Phosphate + 10-Formyltetrahydrofolate  (cytosol)
   Genes: 272563_._8_._peg_._755

9. 5,6,7,8-Tetrahydrofolate:NADP+ oxidoreductase, EC 1.5.1.3
   NADP + Tetrahydrofolate ⇌ NADPH + H+ + Dihydrofolate  (cytosol)
   Genes: 272563_._8_._peg_._2946

10. Dihydrofolate:NADP+ oxidoreductase, EC 1.5.1.3
   NADP + Dihydrofolate ⇌ NADPH + H+ + Folate  (cytosol)
   Genes: 272563_._8_._peg_._2946

11. 5-Formyltetrahydrofolate cyclo-ligase (ADP-forming), EC 6.3.3.2
   ATP + 5-Formyltetrahydrofolate → ADP + Phosphate + 5-10-Methenyltetrahydrofolate  (cytosol)
   Genes: 272563_._8_._peg_._3621

12. 5-methyltetrahydrofolate:NAD+ oxidoreductase, EC 1.5.1.20
   NAD + 5-Methyltetrahydrofolate ⇌ NADH + H+ + 5-10-Methylenetetrahydrofolate  (cytosol)
   Genes: 272563_._8_._peg_._759

Genes: 272563_._8_._peg_._759, 272563_._8_._peg_._757, 272563_._8_._peg_._2708, 272563_._8_._peg_._755, 272563_._8_._peg_._756, 272563_._8_._peg_._3621, 272563_._8_._peg_._240, 272563_._8_._peg_._2946